halo_metacycmodel_80 (Halo-GEM): anaerobic energy metabolism (invertebrates, mitochondrial)
Organism: an organism that the file does not name
4 reactions and 9 genes.

reaction | equation | compartment | EC | gene rule | PMID
fumarase;fumarate hydratase;fumarase C;fumarase A;fumarase B | (S)-malate ⇌ fumarate + H2O | system | 4.2.1.2 | g3660 or g3905 | -
malic enzyme (NAD);malate dehydrogenase;malate dehydrogenase, NAD-requiring;NAD+-dependent malate dehydrogenase | (S)-malate + NAD+ → CO2 + NADH + pyruvate | system | 1.1.1.38 | g1298 | -
pyruvate dehydrogenase | CoA + NAD+ + pyruvate → acetyl-CoA + CO2 + NADH | system | - | g1136 or g1137 or g3033 or g3360 | -
succinyl-CoA synthetase (ADP-forming);succinate-CoA ligase;Succinyl-CoA ligase;succinyl-CoA ligase | ATP + CoA + succinate ⇌ ADP + phosphate + succinyl-CoA | system | 6.2.1.5 | g3034 or g3035 | -